Pentose and glucuronate interconversions in Escherichia coli 8 0569
Subsystem of AGORA2 Escherichia coli 8 0569, a genome-scale metabolic model of Escherichia coli 8 0569, version 2.01. It holds 28 reactions and 48 genes.

reaction | equation | compartment | EC | gene rule | PMID
2DDPENGAL: 2-dehydro-3-deoxy-D-pentonate aldolase | 2-Dehydro-3-deoxy-L-pentonate <-> glycolaldehyde + Pyruvate | cytosol | - | WP_001198725.1 or WP_001198679.1 | -
DHDOFGA: 2-Dehydro-3-deoxy-D-fuconate glycolaldehyde | 2-Dehydro-3-deoxy-D-fuconate <-> (R)-lactaldehyde + Pyruvate | cytosol | - | WP_001198679.1 or WP_001198725.1 | -
LCARR: lacaldehyde reductase (R-propane-1,2-diol forming) | proton + (R)-lactaldehyde + Nicotinamide adenine dinucleotide - reduced <-> (R)-propane-1,2-diol + Nicotinamide adenine dinucleotide | cytosol | 1.1.1.77 | BC17_RS07970 or WP_000013588.1 | -
A5PISO: arabinose-5-phosphate isomerase | D-ribulose 5-phosphate(2-) <-> D-Arabinose 5-phosphate | cytosol | 5.3.1.13 | BC17_RS06020 or BC17_RS07755 | -
ARABDPT: ATP:D-arabinose 5-phosphotransferase | D-Arabinose + ATP <-> ADP + D-Arabinose 5-phosphate + proton | cytosol | - | BC17_RS03610 or BC17_RS20025 or WP_000127089.1 | -
ALTRH: altronate hydrolase | D-Altronate -> 2-Dehydro-3-deoxy-D-gluconate + Water | cytosol | 4.2.1.7 | BC17_RS06530 | -
DDGLK: 2-dehydro-3-deoxygluconokinase | 2-Dehydro-3-deoxy-D-gluconate + ATP -> 2-Dehydro-3-deoxy-D-gluconate 6-phosphate + ADP + proton | cytosol | 2.7.1.178, 2.7.1.45 | BC17_RS04470 | -
DGC3D2: 2-deoxy-D-gluconate 3-dehydrogenase | 2-Dehydro-3-deoxy-D-gluconate + Nicotinamide adenine dinucleotide <-> 2,5-Diketo-3-deoxy-D-gluconate + proton + Nicotinamide adenine dinucleotide - reduced | cytosol | - | BC17_RS07760 or WP_000603502.1 | -
ARAI: L-arabinose isomerase | L-arabinose <-> L-Ribulose | cytosol | 5.3.1.4 | (WP_000151748.1 or BC17_RS21240) or (BC17_RS12255 or WP_001170664.1 or BC17_RS14245 or BC17_RS12175) | -
DOGDH: 2-deoxy-D-gluconate 3-dehydrogenase | 2-Deoxy-D-gluconate + Nicotinamide adenine dinucleotide <-> 3-Dehydro-2-deoxy-D-gluconate + proton + Nicotinamide adenine dinucleotide - reduced | cytosol | - | BC17_RS07760 | -
DRIBI: D ribose aldose ketose isomerase | D-ribose <-> D-ribulose | cytosol | - | BC17_RS15560 | -
GLACOR: L-Galactono-1,4-lactone:oxygen 3-oxidoreductase | L-Galactono-1,4-lactone + O2 <-> L-ascorbate + Hydrogen peroxide + proton | cytosol | - | WP_000853959.1 | -
GLRNTPT: ATP:D-galacturonate 1-phosphotransferase | ATP + D-Galacturonate <-> ADP + D-Galacturonate 1-phosphate | cytosol | - | WP_001295424.1 | -
GUI1: glucuronate isomerase (D-glucuronate) | D-glucuronate <-> D-Fructuronate | cytosol | 5.3.1.12 | WP_000187442.1 or BC17_RS06525 | -
MANAO: Mannonate oxidoreductase | D-Mannonate + Nicotinamide adenine dinucleotide <-> D-Fructuronate + proton + Nicotinamide adenine dinucleotide - reduced | cytosol | 1.1.1.57 | (WP_000527809.1 or BC17_RS14525 or BC17_RS00715) or WP_000208220.1 | -
GUI2: glucuronate isomerase (D-galacturonate) | D-Galacturonate <-> D-Tagaturonate | cytosol | 5.3.1.12 | WP_000187442.1 or BC17_RS06525 | -
TAGURr: tagaturonate reductase | D-Altronate + Nicotinamide adenine dinucleotide <-> proton + Nicotinamide adenine dinucleotide - reduced + D-Tagaturonate | cytosol | 1.1.1.58 | BC17_RS14620 or WP_000854633.1 | -
KG6PDC: 3-keto-L-gulonate 6-phosphate decarboxylase | 3-keto-L-gulonate-6-phosphate + proton -> Carbon dioxide + L-Xylulose 5-phosphate | cytosol | 4.1.1.85 | BC17_RS01225 | -
RB5PE: L-ribulose-5-phosphate 3-epimerase | L-Ribulose 5-phosphate <-> L-Xylulose 5-phosphate | cytosol | 5.1.3.22, 5.-.-.- | 1005464.3.3550_38.peg or 1005464.3.4388_37.peg | -
MNNH: D-mannonate hydrolyase | D-Mannonate -> 2-Dehydro-3-deoxy-D-gluconate + Water | cytosol | 4.2.1.8 | WP_000438591.1 or BC17_RS00710 | -
PRKIN: ATP:D-ribulose-5-phosphate 1-phosphotransferase | ATP + D-ribulose 5-phosphate(2-) <-> ADP + proton + D-Ribulose 1,5-bisphosphate | cytosol | 2.7.1.19 | WP_001274680.1 or BC17_RS00395 | -
RBP4E: L-ribulose-phosphate 4-epimerase | L-Ribulose 5-phosphate <-> D-xylulose 5-phosphate(2-) | cytosol | 5.1.3.4 | BC17_RS21245 or WP_000888666.1 | -
RMK2: Rhamnulokinase | ATP + L-xylulose <-> ADP + proton + L-Xylulose 1-phosphate | cytosol | 2.7.1.5 | WP_000144059.1 or BC17_RS02640 | -
UDPG46HL: UDP-glucose 4,6-hydro-lyase (UDP-4-dehydro-6-deoxy-D-glucose-forming) | UDPglucose <-> Water + UDP-4-dehydro-6-deoxy-D-glucose | cytosol | - | BC17_RS00710 or WP_000438591.1 | -
UDPGDr: UDPglucoseNAD+ oxidoreductase | Water + 2 Nicotinamide adenine dinucleotide + UDPglucose <-> 3 proton + 2 Nicotinamide adenine dinucleotide - reduced + UDP-D-glucuronate | cytosol | 1.1.1.22 | BC17_RS12265 or WP_000704858.1 | -
XYLI1: xylose isomerase | aldehydo-D-xylose <-> D-xylulose | cytosol | 5.3.1.5 | (WP_001149591.1 or BC17_RS04270) or (WP_000789986.1 or BC17_RS02080) | -
3DGUR: 3-Dehydro-L-gulonate:NAD+ 2-oxidoreductase | 3-dehydro-L-gulonate + Nicotinamide adenine dinucleotide phosphate <-> (4R,5S)-4,5,6-trihydroxy-2,3-dioxohexanoate + proton + Nicotinamide adenine dinucleotide phosphate - reduced | cytosol | 1.1.1.130 | BC17_RS04225 or BC17_RS04225 | -
DOGULNR: 2,3 dioxo-L-gulonate reductase | (4R,5S)-4,5,6-trihydroxy-2,3-dioxohexanoate + proton + Nicotinamide adenine dinucleotide - reduced -> 3-dehydro-L-gulonate + Nicotinamide adenine dinucleotide | cytosol | 1.1.1.- | BC17_RS04225 or BC17_RS04225 | -